EMBL GEMs Marinospirillum alkaliphilum DSM 21637: 4 hydroxyphenylacetate catabolism
Organism: Marinospirillum alkaliphilum DSM 21637
7 reactions and 9 genes.
The model file names no subsystems; reactions are grouped by the subsystem or pathway that their identifiers have in BiGG, VMH, KEGG or MetaCyc, so a group may be only a fragment of its pathway.

- H+ + NADH + O2 + 4-Hydroxyphenylacetate → H2O + NAD+ + 3-4-Dihydroxyphenylacetate in the cytosol. 4 hydroxyphenylacetate 3 monooxygenase nadh (EC 1.14.14.9), encoded by WP_072325266.1.
- O2 + 3-4-Dihydroxyphenylacetate → H+ + 2-Hydroxy-5-carboxymethylmuconate-Semialdehyde in the cytosol. 3 4 dihydroxyphenylacetate 2 3 dioxygenase (EC 1.13.11.15), encoded by WP_072324988.1.
- H2O + NAD+ + 2-Hydroxy-5-carboxymethylmuconate-Semialdehyde → 2 H+ + NADH + 5-Carboxymethyl-2-hydroxymuconate in the cytosol. 4 carboxy 2 hydroxymuconate 6 semialdehyde dehydrogenase (EC 1.2.1.60), encoded by WP_072324976.1.
- 5-Carboxymethyl-2-hydroxymuconate → 5-Carboxy-2-oxohept-3-enedioate in the cytosol. 5 carboxymethyl 2 hydroxymuconate delta isomerase (EC 5.3.3.10), encoded by WP_072324984.1.
- H+ + 5-Carboxy-2-oxohept-3-enedioate → CO2 + 2-Hydroxyhepta-2-4-dienedioate in the cytosol. 5 carboxy 2 oxohept 3 enedioate decarboxylation, encoded by WP_072324974.1 or WP_072324975.1.
- H2O + 2-Hydroxyhepta-2-4-dienedioate → 4-Hydroxy-2-ketopimelate in the cytosol. 2hh24dd hydratase, encoded by WP_072324578.1 or WP_072324972.1.
- 4-Hydroxy-2-ketopimelate → Pyruvate + Succinic semialdehyde in the cytosol. 4h2kpi Lyase (EC 4.1.2.52), encoded by WP_072324973.1.